SRR9205896.asm1 (Gibbons-Lab/2021_microbiome_course_data): genome-scale metabolic model of an organism or community that the file does not name
File SRR9205896.asm1.xml.gz in the GitHub repository Gibbons-Lab/2021_microbiome_course_data.
Description: This model was built with CarveMe version 1.5.1

The model has 2638 reactions, 1614 metabolites and 752 genes. Metabolites by compartment: cytosol 1088, periplasm 279, extracellular space 247.
The model file names no subsystems; reactions are grouped by the subsystem or pathway that their identifiers have in BiGG, VMH, KEGG or MetaCyc, so a group may be only a fragment of its pathway.

Subsystems (reactions, genes):
- Exchange and demand reactions: 242, 0
- Transport, Inner Membrane: 223, 82
- Alternate Carbon Metabolism: 138, 116
- Transport: 138, 91
- Nucleotide Salvage Pathway: 125, 62
- Cofactor and Prosthetic Group Biosynthesis: 125, 108
- Glycerophospholipid metabolism: 110, 21
- PHAs Metabolism: 95, 3
- Transport, Outer Membrane Porin: 89, 5
- Fatty Acid Metabolism: 59, 12
- Inorganic Ion Transport and Metabolism: 54, 52
- Nucleotide Metabolism: 47, 19
- Reactions with no subsystem: 45, 34
- Cell Envelope Biosynthesis: 44, 32
- Transport, extracellular: 43, 30
- Transport, Outer Membrane: 40, 7
- Membrane Lipid Metabolism: 36, 15
- Murein Recycling: 34, 17
- Amino Acid Metabolism: 31, 21
- Arginine and proline metabolism: 30, 20
- Cholesterol degradation: 29, 2
- Glycolysis / Gluconeogenesis: 29, 47
- Purine and Pyrimidine Biosynthesis: 28, 30
- Methionine Metabolism: 27, 19
- Oxidative Phosphorylation: 26, 36
- Valine, leucine, and isoleucine metabolism: 21, 21
- Tyrosine, Tryptophan, and Phenylalanine Metabolism: 21, 28
- Pyruvate metabolism: 20, 25
- Cofactor and Prosthetic Group Metabolism: 20, 24
- Pyrimidine metabolism: 20, 7
- Histidine metabolism: 19, 16
- Amino acids and related molecules: 18, 12
- Folate Metabolism: 18, 19
- Cysteine Metabolism: 17, 24
- Butanoate metabolism: 17, 15
- Citric Acid Cycle: 16, 21
- Threonine and Lysine Metabolism: 15, 21
- Pentose phosphate pathway: 15, 18
- Nitrogen metabolism: 14, 11
- Transport, solvent extrusion: 14, 8
- Glycine and Serine Metabolism: 12, 16
- Starch and sucrose metabolism: 12, 9
- Lipid Metabolism: 11, 7
- Carbohydrates and related molecules: 11, 8
- Xenobiotic tolerance: 11, 4
- Murein Biosynthesis: 11, 8
- Purine metabolism: 10, 7
- ATP-driven transport: 10, 7
- Lysine metabolism: 9, 4
- Valine, leucine and isoleucine degradation: 9, 8
- Alanine and Aspartate Metabolism: 9, 15
- Fructose and mannose metabolism: 8, 12
- Carbohydrate Metabolism: 8, 5
- Energy Production and Conversion: 8, 7
- Iron uptake and metabolism: 8, 4
- Polyprenyl Metabolism: 8, 4
- Glutamate metabolism: 8, 16
- Metabolite Repair: 8, 2
- Central Metabolism: 7, 8
- Nucleotides and nucleic acids: 7, 3
- Transport, ABC system: 7, 6
- Alternate Carbon, Levulinate Metabolism: 7, 2
- Nucleotides: 7, 7
- Transport of unknown mechanism: 7, 1
- Redox Metabolism: 7, 7
- Aromatic Compound degradation: 7, 4
- Fatty acid activation: 7, 4
- Secondary transporters: 6, 5
- Fatty Acid Degradation: 6, 6
- Selenoamino acid metabolism: 6, 6
- Methylglyoxal Metabolism: 6, 8
- Glycine, serine and threonine metabolism: 6, 9
- Alternate Carbon and Nitrogen source, Amines and Polyamines Metabolism: 6, 1
- Folate biosynthesis: 6, 4
- Aromatic Compounds Degradation, B Ketoadipate pathway: 5, 0
- 4 hydroxyphenylacetate catabolism: 5, 1
- Lysine biosynthesis: 5, 4
- Thiamine metabolism: 5, 3
- TCA cycle: 5, 9
- Sulfur metabolism: 5, 3
- Galactose metabolism: 5, 4
- Glyoxylate Metabolism: 5, 4
- Vitamins and Cofactor Biosynthesis: 5, 3
- NAD Metabolism: 5, 3
- Lipids: 4, 6
- Propanoate metabolism: 4, 4
- Alginate biosynthesis: 4, 2
- Heavy Metal Tolerance: 4, 4
- Energy Metabolism: 4, 3
- Membrane bioenergetics: 4, 4
- Sterol Biosynthesis: 4, 1
- Fatty acid synthesis: 4, 7
- Xylan Metabolism: 4, 2
- Anaplerotic Reactions: 4, 4
- Pentose and glucuronate interconversions: 3, 3
- Amino acid metabolism: Valine, Leucine and Isoleucine biosynthesis: 3, 3
- Riboflavin metabolism: 3, 4
- Other Amino Acid Metabolism: 3, 2
- Phenylalanine, tyrosine and tryptophan biosynthesis: 3, 4
- Nicotinate and nicotinamide metabolism: 3, 2
- Glyoxylate and dicarboxylate metabolism: 3, 5
- One carbon pool by folate: 3, 4
- Oxidoreduction of electron transfer metabolites: 3, 4
- Terpenoid backbone biosynthesis: 3, 3
- Stickland Reaction: 3, 2
- Mannan Metabolism: 3, 1
- Inositol phosphate metabolism: 3, 3
- Pantothenate and CoA biosynthesis: 2, 2
- Ubiquinone and other terpenoid-quinone biosynthesis: 2, 2
- Benzoate degradation: 2, 1
- aminophosphonate metabolism: 2, 2
- Coenzymes and prosthetic groups: 2, 2
- Purine metabolism (De novo): 2, 2
- beta-Alanine metabolism: 2, 3
- ROS Detoxification: 2, 2
- Photosynthesis: 2, 2
- Glucan Metabolism: 2, 3
- Nitrite metabolism: 2, 2
- Tyrosine metabolism: 2, 1
- Channel-type facilitator: 2, 4
- Cell Wall/Membrane/Envelope Metabolism: 2, 2
- Biomass and maintenance functions: 2, 2
- Gluconeogenesis: 2, 1
- Inorganic polyphosphates metabolism: 2, 1
- Aminosugar metabolism: 2, 6
- Alternate Carbon: 1, 1
- Alternate Carbon, Butanediol Metabolism: 1, 2
- Amino acid metabolism: Cysteine and Methionine metabolism: 1, 1
- IMP Biosynthesis: 1, 2
- Glycerolipid metabolism: 1, 2
- Alanine, aspartate and glutamate metabolism: 1, 1
- Cell Envelope Biosynthesis, Cellulose Metabolism: 1, 1
- Other function: 1, 1
- Alternate Carbon and Nitrogen source, D Amino acids Metabolism: 1, 0
- Pyrimidine Biosynthesis: 1, 1
- Alternate Carbon, Ascorbate and Aldarate Metabolism: 1, 1
- Pyrimidine catabolism: 1, 2
- Methionine Salvage: 1, 0
- Methane metabolism: 1, 2
- Phosphate and sulfur: 1, 0
- Cholesterol metabolism: 1, 3
- Lysine degradation: 1, 0
- Photorespiration/Glyoxylate Degredation: 1, 1
- Calvin cycle/Pentose phosphate pathway: 1, 1
- Glutathione metabolism: 1, 2
- Hydrogen production: 1, 2
- Teichoic acid biosynthesis: 1, 1
- Sulfite metabolism: 1, 0
- Aromatic Compounds Degradation, Toluene Pathway: 1, 0
- Citrate cycle (TCA cycle): 1, 1
- Fatty acid elongation: 1, 5
- L-alpha-aminoadipic acid (L-AAA) biosynthesis: 1, 0
- Laminarine Metabolism: 1, 2
- Membrane Metabolism: 1, 1
- Cofactor and Prosthetic Group Biosynthesis, Terpenoid backbone biosynthesis: 1, 1
- Cofactor biosynthesis: Folate biosynthesis: 1, 2
- Respiratory chain: 1, 6
- Other: 1, 0
- Aromatic Acid Breakdown: 1, 1
- Phenylalanine metabolism: 1, 0
- Aromatic Compounds Degradation, Phenylacetyl CoA Catabolom: 1, 0
- CoA Biosynthesis: 1, 1
- Translation: 1, 1
- Vitamin B6 metabolism: 1, 1
- Pyridoxine Metabolism: 1, 1
- Raffinose Metabolism: 1, 2
- Glycogen and sucrose metabolism: 1, 1
- FUM transport: 1, 1
- Thiamin Biosynthesis: 1, 1
- Tryptophan metabolism: 1, 5

Biomass reaction Biomass reaction: 0.000223 10-Formyltetrahydrofolate + 0.513689 L-Alanine + 0.000223 S-Adenosyl-L-methionine + 0.295792 L-Arginine + 0.241055 L-Asparagine + 0.241055 L-Aspartate + 54.1248 ATP + 0.005205 Calcium + 0.005205 Chloride + 0.000576 Coenzyme A + 0.0001 Co2+ + 0.133508 CTP + 0.000709 Copper + 0.09158 L-Cysteine + 0.026166 DATP + 0.027017 DCTP + 0.027017 DGTP + 0.026166 DTTP + 0.000223 Flavin adenine dinucleotide oxidized + 0.006715 Fe2+ + 0.007808 Iron (Fe3+) + 0.26316 L-Glutamine + 0.26316 L-Glutamate + 0.612638 Glycine + 0.215096 GTP + 48.6015 H2O + 0.094738 L-Histidine + 0.290529 L-Isoleucine + 0.195193 Potassium + 0.450531 L-Leucine + 0.343161 L-Lysine + 0.153686 L-Methionine + 0.008675 Magnesium + 0.000223 5,10-Methylenetetrahydrofolate + 0.000691 Manganese + 0.0001 Menaquinol 8 + 0.001831 Nicotinamide adenine dinucleotide + 0.000447 Nicotinamide adenine dinucleotide phosphate + 0.185265 L-Phenylalanine + 0.221055 L-Proline + 0.000223 Pyridoxal 5'-phosphate + 0.000223 Riboflavin C17H20N4O6 + 0.215792 L-Serine + 0.004338 Sulfate + 0.000223 5,6,7,8-Tetrahydrofolate + 0.000223 Thiamine diphosphate + 0.253687 L-Threonine + 0.056843 L-Tryptophan + 0.137896 L-Tyrosine + 0.1 Undecaprenyl-diphospho-N-acetylmuramoyl-(N-acetylglucosamine)-L-ala-D-glu-meso-2,6-diaminopimeloyl-D-ala-D-ala + 0.144104 UTP + 0.423162 L-Valine + 0.000341 Zinc => 53.95 ADP + 53.95 H+ + 53.9457 Phosphate + 0.773903 Diphosphate